One subsystem of The Consensus Genome-Scale Metabolic Model of Yeast (saranicolesousa/S4WC), a genome-scale metabolic model of Saccharomyces cerevisiae S288C: 9 reactions and 5 genes.

1. arabinose reductase, EC 1.1.1.-, 1.1.1.21
   H+ + L-arabinose + NADPH => L-arabinitol + NADP(+)  (cytoplasm)
   Genes: GRE3 [YHR104W]
   KEGG R01759; MetaNetX MNXR107158

2. L-arabinitol:NAD+ 4-oxidoreductase (L-xylulose-forming), EC 1.1.1.12
   L-arabinitol + NAD => H+ + NADH + L-xylulose  (cytoplasm)
   KEGG R01903; MetaNetX MNXR137988
   Note: added after the Biolog update (PR #149); rhea:16381;D-arabinose_C Source | MetaNetX ID curated (PR #220)

3. Xylitol:NADP+ 4-oxidoreductase (L-xylulose-forming), EC 1.1.1.10
   H+ + NADPH + L-xylulose <=> NADP(+) + xylitol  (cytoplasm)
   KEGG R01904; MetaNetX MNXR105265
   Note: added after the Biolog update (PR #149); rhea:17025;D-arabinose_C Source

4. xylitol dehydrogenase (D-xyulose-forming), EC 1.1.1.9
   NAD + xylitol => D-xylulose + H+ + NADH  (cytoplasm)
   Genes: XYL2 [YLR070C]
   KEGG R01896; MetaNetX MNXR105262

5. xylulokinase, EC 2.7.1.17
   ATP + D-xylulose => ADP + D-xylulose 5-phosphate + H+  (cytoplasm)
   Genes: XKS1 [YGR194C]
   KEGG R01639; MetaNetX MNXR105255

6. endopolygalacturonase, EC 3.2.1.15
   H2O + pectin => D-galacturonate  (extracellular)
   Genes: PGU1 [YJR153W]
   Evidence: PMID 10028181

7. xylose reductase, EC 1.1.1.-, 1.1.1.21
   D-xylose + H+ + NADPH => NADP(+) + xylitol  (cytoplasm)
   Genes: GRE3 [YHR104W]
   KEGG R01431; MetaNetX MNXR105261

8. D-Iditol:NAD+ 2-oxidoreductase, EC 1.1.1.14
   NAD + L-iditol <=> H+ + L-sorbose + NADH  (cytoplasm)
   Genes: SOR2 [YDL246C]
   KEGG R02896; MetaNetX MNXR107809
   Note: added after new annotation (PR #142)

9. D-arabinitol:NAT 4-oxidoreductase, EC 1.1.1.11
   NAD + D-arabinitol => D-xylulose + H+ + NADH  (cytoplasm)
   KEGG R05604; MetaNetX MNXR95188
   Note: added after the Biolog update (PR #149); rhea:17921;D-arabinose_C Source

Subsystem: Pentose and glucuronate interconversions